Pentose and glucuronate interconversions in Saccharomyces cerevisiae S288C
Subsystem of Model Exported from COBRA Toolbox (hongzhonglu/yeast_GEM_multi_omics_analysis), a genome-scale metabolic model of Saccharomyces cerevisiae S288C. It holds 7 reactions and 3 genes.

1. arabinose reductase (r_0205)
   H+ + L-arabinose + NADPH -> L-arabinitol + NADP(+)  (cytoplasm)
   Genes: GRE3

2. L-arabinitol:NAD+ 4-oxidoreductase (L-xylulose-forming) (r_4489)
   L-arabinitol + NAD -> H+ + NADH + L-xylulose  (cytoplasm)

3. Xylitol:NADP+ 4-oxidoreductase (L-xylulose-forming) (r_4490)
   H+ + NADPH + L-xylulose <-> NADP(+) + xylitol  (cytoplasm)

4. endopolygalacturonase (r_0365)
   H2O + pectin -> D-galacturonate  (cytoplasm)
   Genes: PGU1

5. xylose reductase (r_1093)
   D-xylose + H+ + NADPH -> NADP(+) + xylitol  (cytoplasm)
   Genes: GRE3

6. D-arabinitol:NAT 4-oxidoreductase (r_4492)
   NAD + D-arabinitol -> D-xylulose + H+ + NADH  (cytoplasm)

7. xylulokinase (r_1094)
   ATP + D-xylulose -> ADP + D-xylulose 5-phosphate + H+  (cytoplasm)
   Genes: XKS1

Genes: GRE3, PGU1, XKS1